Sulfur metabolism in Bacillus anthracis str. Sterne
Subsystem of KBase model GCF_000008165.1, a genome-scale metabolic model of Bacillus anthracis str. Sterne. It holds 4 reactions and 3 genes.
The model file names no subsystems; reactions are grouped by the subsystem or pathway that their identifiers have in BiGG, VMH, KEGG or MetaCyc, so a group may be only a fragment of its pathway.

1. AMP,sulfite:thioredoxin-disulfide oxidoreductase(adenosine-5'-phosphosulfate-forming), EC 1.8.4.10
   APS + trdrd -> AMP + H+ + Sulfite + trdox  (cytosol)
   Genes: BAS1330

2. hydrogen-sulfide:NADP+ oxidoreductase, EC 1.8.1.2, 1.8.2.2
   3 H2O + 3 NADP + H2S <-> 3 NADPH + 3 H+ + Sulfite  (cytosol)
   Genes: BAS4651

3. adenosine 3',5'-bisphosphate,sulfite:oxidized-thioredoxin oxidoreductase (3'-phosphoadenosine-5'-phosphosulfate -forming), EC 1.8.4.8
   3-phosphoadenylylsulfate + trdrd -> Adenosine 3-5-bisphosphate + H+ + Sulfite + trdox  (cytosol)
   Genes: BAS1330

4. FMNH2-dependent monooxygenase (methanesulfonate), EC 1.14.14.34
   O2 + FMNH2 + methanesulfonate -> H2O + FMN + Formaldehyde + H+ + Sulfite  (cytosol)
   Genes: BAS2711

Genes: BAS1330, BAS2711, BAS4651